Pathway: Biosynthesis of secondary metabolites - Mycolicibacterium flavescens (part 2 of 3)
KEGG pathway mflv01110
Organism: Mycolicibacterium flavescens (Prokaryotes > Bacteria > Actinomycetota > Mycolicibacterium)
The steps and any description are KEGG's general ones. This genome's genes are matched to them by orthology.

Trehalose biosynthesis, D-glucose-1P => trehalose (module M00565, partly present):
1. D-Glucose 1-phosphate <=> ADP-glucose. ATP + D-Glucose 1-phosphate <=> Diphosphate + ADP-glucose (R00948, EC 2.7.7.27). Catalysed by glucose-1-phosphate adenylyltransferase: glgC_1 (NCTC10271_01226).
2. ADP-glucose <=> Amylose. Reaction R02421. No gene is listed for this step.
3. Amylose <=> Starch (R02110, EC 2.4.1.18). Catalysed by 1,4-alpha-glucan branching enzyme: glgB (NCTC10271_01400); 1,4-alpha-glucan branching enzyme: NCTC10271_03462.
4. Starch <=> Maltodextrin. Starch + n H2O <=> (n+1) Maltodextrin (R11261, EC 3.2.1.68). Catalysed by isoamylase: glgX_1 (NCTC10271_02788), glgX_2 (NCTC10271_04959).
5. Maltodextrin <=> 1-alpha-D-[(1->4)-alpha-D-Glucosyl](n-1)-alpha-D-glucopyranoside (R01824, EC 5.4.99.15). Catalysed by (1->4)-alpha-D-glucan 1-alpha-D-glucosylmutase: treY (NCTC10271_02789).
6. 1-alpha-D-[(1->4)-alpha-D-Glucosyl](n-1)-alpha-D-glucopyranoside <=> alpha,alpha-Trehalose. 1-alpha-D-[(1->4)-alpha-D-Glucosyl](n-1)-alpha-D-glucopyranoside + H2O <=> alpha,alpha-Trehalose + Maltodextrin (R11256, EC 3.2.1.141). Catalysed by maltooligosyltrehalose trehalohydrolase: treZ (NCTC10271_02790).

Phenylalanine biosynthesis, chorismate => phenylpyruvate => phenylalanine (module M00024, partly present):
1. Chorismate <=> Prephenate (R01715, EC 5.4.99.5). Catalysed by chorismate mutase: NCTC10271_00879, NCTC10271_00889.
2. Prephenate <=> Phenylpyruvate. Prephenate <=> Phenylpyruvate + H2O + CO2 (R01373, EC 4.2.1.51). Catalysed by prephenate dehydratase: pheA (NCTC10271_00187).
3. Phenylpyruvate <=> L-Phenylalanine. L-Phenylalanine + 2-Oxoglutarate <=> Phenylpyruvate + L-Glutamate (R00694, EC 2.6.1.9). Catalysed by histidinol-phosphate aminotransferase: pat_1, cobD, hisC, pat_2.

Further reactions:
* Obtusifoliol <=> 4alpha-Methyl-5alpha-ergosta-8,14,24(28)-trien-3beta-ol. Obtusifoliol + 3 [Reduced NADPH---hemoprotein reductase] + 3 Oxygen <=> 4alpha-Methyl-5alpha-ergosta-8,14,24(28)-trien-3beta-ol + Formate + 3 [Oxidized NADPH---hemoprotein reductase] + 4 H2O (R05731, EC 1.14.14.154). Catalysed by sterol 14alpha-demethylase: NCTC10271_00605.
* Lanosterol <=> 4,4-Dimethyl-5alpha-cholesta-8,14,24-trien-3beta-ol. Lanosterol + 3 [Reduced NADPH---hemoprotein reductase] + 3 Oxygen <=> 4,4-Dimethyl-5alpha-cholesta-8,14,24-trien-3beta-ol + Formate + 3 [Oxidized NADPH---hemoprotein reductase] + 4 H2O (R05640, EC 1.14.14.154). Catalysed by sterol 14alpha-demethylase: NCTC10271_00605.
* OPC8-CoA <=> trans-2-Enoyl-OPC8-CoA. OPC8-CoA + FAD <=> trans-2-Enoyl-OPC8-CoA + FADH2 (R07888, EC 1.3.3.6). Catalysed by acyl-CoA oxidase: NCTC10271_01800.
* 3-Oxo-OPC8-CoA <=> OPC6-CoA. OPC6-CoA + Acetyl-CoA <=> CoA + 3-Oxo-OPC8-CoA (R07891, EC 2.3.1.16). Catalysed by acetyl-CoA acyltransferase: pcaF_1 (NCTC10271_00484), fadA_1 (NCTC10271_00497), thlA_1 (NCTC10271_01462), NCTC10271_03540, pcaF_2 (NCTC10271_01056), fadA_3 (NCTC10271_01150), fadA_4 (NCTC10271_01515), fadA_6 (NCTC10271_02950).
* OPC6-CoA <=> trans-2-Enoyl-OPC6-CoA. OPC6-CoA + FAD <=> trans-2-Enoyl-OPC6-CoA + FADH2 (R07892, EC 1.3.3.6). Catalysed by acyl-CoA oxidase: NCTC10271_01800.
* 3-Oxo-OPC6-CoA <=> OPC4-CoA. OPC4-CoA + Acetyl-CoA <=> CoA + 3-Oxo-OPC6-CoA (R07895, EC 2.3.1.16). Catalysed by acetyl-CoA acyltransferase: pcaF_1, fadA_1, thlA_1, NCTC10271_03540, pcaF_2, fadA_3, fadA_4, fadA_6.
* OPC4-CoA <=> trans-2-Enoyl-OPC4-CoA. OPC4-CoA + FAD <=> trans-2-Enoyl-OPC4-CoA + FADH2 (R07896, EC 1.3.3.6). Catalysed by acyl-CoA oxidase: NCTC10271_01800.
* 3-Oxo-OPC4-CoA <=> (+)-7-Isojasmonic acid CoA. (+)-7-Isojasmonic acid CoA + Acetyl-CoA <=> CoA + 3-Oxo-OPC4-CoA (R07899, EC 2.3.1.16). Catalysed by acetyl-CoA acyltransferase: pcaF_1, fadA_1, thlA_1, NCTC10271_03540, pcaF_2, fadA_3, fadA_4, fadA_6.
* Acetyl-CoA <=> Acetoacetyl-CoA. 2 Acetyl-CoA <=> CoA + Acetoacetyl-CoA (R00238, EC 2.3.1.16, 2.3.1.9). Catalysed by acetyl-CoA C-acetyltransferase: pcaF_1, fadA_1, NCTC10271_00530, fadA_2 (NCTC10271_00701), bktB (NCTC10271_00835), NCTC10271_00895, pcaF_3 (NCTC10271_01067), NCTC10271_01397, thlA_1, fadA_5 (NCTC10271_01567), NCTC10271_01583, NCTC10271_02520, NCTC10271_03540, NCTC10271_03584, paaJ (NCTC10271_03598), thlA_2 (NCTC10271_03610), fadI (NCTC10271_04871); acetyl-CoA acyltransferase: pcaF_1, fadA_1, thlA_1, NCTC10271_03540, pcaF_2, fadA_3, fadA_4, fadA_6.
* Acetoacetyl-CoA + Acetyl-CoA <=> (S)-3-Hydroxy-3-methylglutaryl-CoA. (S)-3-Hydroxy-3-methylglutaryl-CoA + CoA <=> Acetyl-CoA + H2O + Acetoacetyl-CoA (R01978, EC 2.3.3.10). Catalysed by hydroxymethylglutaryl-CoA synthase: NCTC10271_01582.
* 2-Phosphoglycolate <=> Glycolate. 2-Phosphoglycolate + H2O <=> Glycolate + Orthophosphate (R01334, EC 3.1.3.18). Catalysed by phosphoglycolate phosphatase: NCTC10271_01914.
* Glycolate + Oxygen <=> Glyoxylate + Hydrogen peroxide (R00475, EC 1.1.3.15). Catalysed by glycolate dehydrogenase FAD-linked subunit: NCTC10271_01273.
* Hydrogen peroxide <=> Oxygen. 2 Hydrogen peroxide <=> Oxygen + 2 H2O (R00009, EC 1.11.1.6). Catalysed by catalase: katE_1 (NCTC10271_04074), katE_2 (NCTC10271_05094).
* Glycine <=> L-Serine. 5,10-Methylenetetrahydrofolate + Glycine + H2O <=> Tetrahydrofolate + L-Serine (R00945, EC 2.1.2.1). Catalysed by glycine hydroxymethyltransferase: glyA (NCTC10271_01089).
* Glycine <=> Ammonia. Glycine + Tetrahydrofolate + NAD+ <=> 5,10-Methylenetetrahydrofolate + Ammonia + CO2 + NADH + H+ (R01221, EC 1.4.1.27). Catalysed by glycine cleavage system P protein (glycine dehydrogenase): gcvP (NCTC10271_02553); dihydrolipoyl dehydrogenase: lpd (NCTC10271_04514); glycine cleavage system T protein (aminomethyltransferase): gcvT (NCTC10271_01980); glycine cleavage system H protein: gcvH (NCTC10271_02558).
* 2-Methoxy-6-all-trans-polyprenyl-1,4-benzoquinol <=> 5-Methoxy-2-methyl-3-(all-trans-polyprenyl)benzene-1,4-diol. S-Adenosyl-L-methionine + 2-Methoxy-6-all-trans-polyprenyl-1,4-benzoquinol <=> S-Adenosyl-L-homocysteine + 5-Methoxy-2-methyl-3-(all-trans-polyprenyl)benzene-1,4-diol (R09737, EC 2.1.1.201). Catalysed by demethylmenaquinone methyltransferase / 2-methoxy-6-polyprenyl-1,4-benzoquinol methylase: ubiE_5.
* 3,4-Dihydroxy-L-phenylalanine <=> 4,5-seco-Dopa. 3,4-Dihydroxy-L-phenylalanine + Oxygen <=> 4,5-seco-Dopa (R08836, EC 1.13.11.-). Catalysed by 4,5-DOPA dioxygenase extradiol: ygiD (NCTC10271_01889).
* D-Fructose 6-phosphate <=> D-Mannose 6-phosphate. D-Mannose 6-phosphate <=> D-Fructose 6-phosphate (R00772, EC 5.3.1.8). Catalysed by mannose-6-phosphate isomerase: manA (NCTC10271_03857).
* D-Mannose 6-phosphate <=> D-Mannose 1-phosphate (R01818, EC 5.4.2.8). Catalysed by phosphomannomutase: algC (NCTC10271_03859), NCTC10271_03928.
* D-Mannose 1-phosphate <=> GDP-mannose. GTP + D-Mannose 1-phosphate <=> Diphosphate + GDP-mannose (R00885, EC 2.7.7.13). Catalysed by mannose-1-phosphate guanylyltransferase: glgC_2 (NCTC10271_03866).
* Anthraniloyl-CoA <=> 2-Methylquinolin-4-ol. Anthraniloyl-CoA + 2 Malonyl-CoA <=> 2-Methylquinolin-4-ol + 3 CO2 + 3 CoA (R12049, EC 2.3.1.-). Catalysed by acyl carrier protein: acpP (NCTC10271_01900), mbtL (NCTC10271_03652).
* Indoleglycerol phosphate <=> Indole. Indoleglycerol phosphate <=> Indole + D-Glyceraldehyde 3-phosphate (R02340, EC 4.2.1.20). Catalysed by tryptophan synthase alpha chain: trpA; tryptophan synthase beta chain: trpB.
* L-Methionine <=> S-Adenosyl-L-methionine. Orthophosphate + Diphosphate + S-Adenosyl-L-methionine <=> ATP + L-Methionine + H2O (R00177, EC 2.5.1.6). Catalysed by S-adenosylmethionine synthetase: metK (NCTC10271_02896).
* Malonyl-CoA <=> 6-Methylsalicylate. Acetyl-CoA + 3 Malonyl-CoA + NADPH + H+ <=> 6-Methylsalicylate + 4 CoA + 3 CO2 + NADP+ + H2O (R07253, EC 2.3.1.165). Catalysed by 6-methylsalicylic acid synthase: ppsA_2 (NCTC10271_01760).
* Fe-coproporphyrin III <=> Heme. Fe-coproporphyrin III + 2 Hydrogen peroxide <=> Heme + 2 CO2 + 4 H2O (R11522, EC 1.3.98.5). Catalysed by hydrogen peroxide-dependent heme synthase: NCTC10271_03055.
* L-Arogenate <=> L-Phenylalanine. L-Arogenate <=> L-Phenylalanine + H2O + CO2 (R00691, EC 4.2.1.51). Catalysed by prephenate dehydratase: pheA.
* O-Acetyl-L-serine + Hydrogen sulfide <=> L-Cysteine. O-Acetyl-L-serine + Hydrogen sulfide <=> L-Cysteine + Acetate (R00897, EC 2.5.1.47). Catalysed by cysteine synthase: cysK_1 (NCTC10271_00354).
* Lanosterol <=> 4,4-Dimethyl-5alpha-cholesta-8,14,24-trien-3beta-ol. Lanosterol + 6 Reduced ferredoxin + 6 H+ + 3 Oxygen <=> 4,4-Dimethyl-5alpha-cholesta-8,14,24-trien-3beta-ol + Formate + 6 Oxidized ferredoxin + 4 H2O (R12323, EC 1.14.15.36). Catalysed by sterol 14alpha-demethylase: NCTC10271_00605.
* Acyl-carrier protein + Malonyl-CoA <=> Malonyl-[acyl-carrier protein]. Malonyl-CoA + Acyl-carrier protein <=> CoA + Malonyl-[acyl-carrier protein] (R01626, EC 2.3.1.39). Catalysed by [acyl-carrier-protein] S-malonyltransferase: fabD (NCTC10271_01901), fabD2 (NCTC10271_04162).
* Links Long-chain acyl-[acyl-carrier protein] + Malonyl-[acyl-carrier protein] and Acyl-carrier protein + Long-chain 3-oxoacyl-[acyl-carrier protein]. Long-chain acyl-[acyl-carrier protein] + Malonyl-[acyl-carrier protein] <=> Long-chain 3-oxoacyl-[acyl-carrier protein] + CO2 + Acyl-carrier protein (R13258, EC 2.3.1.293). Catalysed by meromycolic acid 3-oxoacyl-[acyl-carrier protein] synthase I: kasA (NCTC10271_01899).
* Links Very-long-chain acyl-[acyl-carrier protein] + Malonyl-[acyl-carrier protein] and Acyl-carrier protein + Very-long-chain 3-oxoacyl-[acyl-carrier protein]. Very-long-chain acyl-[acyl-carrier protein] + Malonyl-[acyl-carrier protein] <=> Very-long-chain 3-oxoacyl-[acyl-carrier protein] + CO2 + Acyl-carrier protein (R13262, EC 2.3.1.293). Catalysed by meromycolic acid 3-oxoacyl-[acyl-carrier protein] synthase I: kasA.
* Ultra-long-chain mono-unsaturated acyl-[acyl-carrier protein] + Malonyl-[acyl-carrier protein] <=> Ultra-long-chain mono-unsaturated 3-oxo-fatty acyl-[acyl-carrier protein]. Ultra-long-chain mono-unsaturated acyl-[acyl-carrier protein] + Malonyl-[acyl-carrier protein] <=> Ultra-long-chain mono-unsaturated 3-oxo-fatty acyl-[acyl-carrier protein] + CO2 + Acyl-carrier protein (R13266, EC 2.3.1.293). Catalysed by meromycolic acid 3-oxoacyl-[acyl-carrier protein] synthase I: kasA.
* Ultra-long-chain mono-unsaturated 3-oxo-fatty acyl-[acyl-carrier protein] <=> Ultra-long-chain mono-unsaturated (3R)-3-hydroxyacyl-[acyl-carrier protein]. Ultra-long-chain mono-unsaturated (3R)-3-hydroxyacyl-[acyl-carrier protein] + NADP+ <=> Ultra-long-chain mono-unsaturated 3-oxo-fatty acyl-[acyl-carrier protein] + NADPH + H+ (R13267, EC 1.1.1.-). Catalysed by meromycolic acid 3-oxoacyl-[acyl-carrier protein] reductase: fabG1 (NCTC10271_02818).
* Ultra-long-chain mono-unsaturated (3R)-3-hydroxyacyl-[acyl-carrier protein] <=> Ultra-long-chain mono-unsaturated trans-2-enoyl-[acyl-carrier protein]. Ultra-long-chain mono-unsaturated (3R)-3-hydroxyacyl-[acyl-carrier protein] <=> Ultra-long-chain mono-unsaturated trans-2-enoyl-[acyl-carrier protein] + H2O (R13268, EC 4.2.1.-). Catalysed by meromycolic acid (3R)-3-hydroxyacyl-[acyl-carrier protein] dehydratase HadA: NCTC10271_04189; meromycolic acid (3R)-3-hydroxyacyl-[acyl-carrier protein] dehydratase HadB: NCTC10271_04188.
* Ultra-long-chain mono-unsaturated trans-2-enoyl-[acyl-carrier protein] <=> Ultra-long-chain mono-unsaturated acyl-[acyl-carrier protein]. Ultra-long-chain mono-unsaturated acyl-[acyl-carrier protein] + NAD+ <=> Ultra-long-chain mono-unsaturated trans-2-enoyl-[acyl-carrier protein] + NADH + H+ (R13269, EC 1.3.1.118). Catalysed by meromycolic acid enoyl-[acyl-carrier protein] reductase: inhA (NCTC10271_02817).
* Ultra-long-chain di-unsaturated acyl-[acyl-carrier protein] + Malonyl-[acyl-carrier protein] <=> Ultra-long-chain di-unsaturated 3-oxo-fatty acyl-[acyl-carrier protein]. Ultra-long-chain di-unsaturated acyl-[acyl-carrier protein] + Malonyl-[acyl-carrier protein] <=> Ultra-long-chain di-unsaturated 3-oxo-fatty acyl-[acyl-carrier protein] + CO2 + Acyl-carrier protein (R13270, EC 2.3.1.294). Catalysed by meromycolic acid 3-oxoacyl-[acyl-carrier protein] synthase II: kasB_2 (NCTC10271_01898), kasB_3 (NCTC10271_04318).
* Ultra-long-chain di-unsaturated 3-oxo-fatty acyl-[acyl-carrier protein] <=> Ultra-long-chain di-unsaturated (3R)-3-hydroxyacyl-[acyl-carrier protein]. Ultra-long-chain di-unsaturated (3R)-3-hydroxyacyl-[acyl-carrier protein] + NADP+ <=> Ultra-long-chain di-unsaturated 3-oxo-fatty acyl-[acyl-carrier protein] + NADPH + H+ (R13271, EC 1.1.1.-). Catalysed by meromycolic acid 3-oxoacyl-[acyl-carrier protein] reductase: fabG1.
* Ultra-long-chain di-unsaturated (3R)-3-hydroxyacyl-[acyl-carrier protein] <=> Ultra-long-chain di-unsaturated trans-2-enoyl-[acyl-carrier protein]. Ultra-long-chain di-unsaturated (3R)-3-hydroxyacyl-[acyl-carrier protein] <=> Ultra-long-chain di-unsaturated trans-2-enoyl-[acyl-carrier protein] + H2O (R13272, EC 4.2.1.-). Catalysed by meromycolic acid (3R)-3-hydroxyacyl-[acyl-carrier protein] dehydratase HadB: NCTC10271_04188; meromycolic acid (3R)-3-hydroxyacyl-[acyl-carrier protein] dehydratase HadC: NCTC10271_04187; meromycolic acid (3R)-3-hydroxyacyl-[acyl-carrier protein] dehydratase HadD: NCTC10271_04470.
* Ultra-long-chain di-unsaturated trans-2-enoyl-[acyl-carrier protein] <=> Ultra-long-chain di-unsaturated acyl-[acyl-carrier protein]. Ultra-long-chain di-unsaturated acyl-[acyl-carrier protein] + NAD+ <=> Ultra-long-chain di-unsaturated trans-2-enoyl-[acyl-carrier protein] + NADH + H+ (R13273, EC 1.3.1.118). Catalysed by meromycolic acid enoyl-[acyl-carrier protein] reductase: inhA.
* Acetyl-CoA <=> Malonyl-CoA. ATP + Acetyl-CoA + HCO3- <=> ADP + Orthophosphate + Malonyl-CoA (R00742, EC 6.4.1.2). Catalysed by acetyl-CoA carboxylase biotin carboxyl carrier protein: NCTC10271_03809; acetyl-CoA/propionyl-CoA/long-chain acyl-CoA carboxylase, biotin carboxylase, biotin carboxyl carrier protein: accC (NCTC10271_03883); acetyl-CoA/propionyl-CoA carboxylase carboxyl transferase subunit: accD5_2 (NCTC10271_01897).
* Acetaldehyde <=> Acetate. Acetaldehyde + NAD+ + H2O <=> Acetate + NADH + H+ (R00710, EC 1.2.1.3). Catalysed by aldehyde dehydrogenase (NAD+): calB (NCTC10271_00062), NCTC10271_00609, NCTC10271_00823, NCTC10271_01580, NCTC10271_01816, NCTC10271_02603, NCTC10271_03279, NCTC10271_03329, NCTC10271_03557, NCTC10271_03581, xylC (NCTC10271_04314), aldA_1 (NCTC10271_04805), NCTC10271_04834, NCTC10271_04887.
* Acetate <=> Acetyl-CoA. ATP + Acetate + CoA <=> AMP + Diphosphate + Acetyl-CoA (R00235, EC 6.2.1.1). Catalysed by acetyl-CoA synthetase: acs (NCTC10271_00372).
* Propanoyl-CoA + Acetyl-CoA <=> 2-Methylacetoacetyl-CoA. Propanoyl-CoA + Acetyl-CoA <=> CoA + 2-Methylacetoacetyl-CoA (R00927, EC 2.3.1.16). Catalysed by acetyl-CoA acyltransferase: pcaF_1, fadA_1, thlA_1, NCTC10271_03540, pcaF_2, fadA_3, fadA_4, fadA_6.
* cis-beta-D-Glucosyl-2-hydroxycinnamate <=> cis-2-Hydroxycinnamate. cis-beta-D-Glucosyl-2-hydroxycinnamate + H2O <=> cis-2-Hydroxycinnamate + D-Glucose (R04998, EC 3.2.1.21). Catalysed by beta-glucosidase: bglX (NCTC10271_00993).
* Acetaldehyde <=> Acetate. Acetaldehyde + NADP+ + H2O <=> Acetate + NADPH + H+ (R00711, EC 1.2.1.-). Catalysed by aldehyde dehydrogenase: thcA (NCTC10271_04521).
* Malonyl-CoA <=> Dodecanoyl-[acyl-carrier protein]. Malonyl-CoA + Acetyl-CoA <=> Dodecanoyl-[acyl-carrier protein] (R11671). Catalysed by 3-oxoacyl-[acyl-carrier protein] reductase: lvr_1 (NCTC10271_00482), fabG_9 (NCTC10271_01378), fabG_12 (NCTC10271_01489), fabG_13 (NCTC10271_01512), fabG_18 (NCTC10271_02192), fabG_23 (NCTC10271_02856), fabG_26 (NCTC10271_03434), fabG_31 (NCTC10271_03611), butA_2 (NCTC10271_04781), fabG_35 (NCTC10271_04786), fabG_36 (NCTC10271_04791), fabG_37 (NCTC10271_04825), fabG_38 (NCTC10271_04872), ydaD (NCTC10271_05118); [acyl-carrier-protein] S-malonyltransferase: fabD, fabD2.
* Pyruvate <=> Phosphoenolpyruvate. ATP + Pyruvate <=> ADP + Phosphoenolpyruvate (R00200, EC 2.7.1.40). Catalysed by pyruvate kinase: pyk (NCTC10271_02746).
* Pyruvate <=> Acetyl-CoA. Pyruvate + CoA + NAD+ <=> Acetyl-CoA + CO2 + NADH + H+ (R00209, EC 1.2.1.104). Catalysed by pyruvate dehydrogenase E1 component: aceE (NCTC10271_01903); dihydrolipoyl dehydrogenase: lpd; pyruvate dehydrogenase E2 component (dihydrolipoyllysine-residue acetyltransferase): dlaT (NCTC10271_01975).
* Pyruvate <=> Acetyl-CoA. 2 Reduced ferredoxin + Acetyl-CoA + CO2 + 2 H+ <=> 2 Oxidized ferredoxin + Pyruvate + CoA (R01196, EC 1.2.7.11). Catalysed by 2-oxoglutarate/2-oxoacid ferredoxin oxidoreductase subunit alpha: NCTC10271_01689; 2-oxoglutarate/2-oxoacid ferredoxin oxidoreductase subunit beta: NCTC10271_01690.
* Oxaloacetate <=> Phosphoenolpyruvate. GTP + Oxaloacetate <=> GDP + Phosphoenolpyruvate + CO2 (R00431, EC 4.1.1.32). Catalysed by phosphoenolpyruvate carboxykinase (GTP): pckG (NCTC10271_04917).
* Oxaloacetate <=> Phosphoenolpyruvate. ITP + Oxaloacetate <=> IDP + Phosphoenolpyruvate + CO2 (R00726, EC 4.1.1.32). Catalysed by phosphoenolpyruvate carboxykinase (GTP): pckG.
* Sinapyl alcohol <=> Syringyl lignin (R03919, EC 1.11.1.21). Catalysed by catalase-peroxidase: katG2 (NCTC10271_02431).
* Dopamine <=> 3,4-Dihydroxyphenylacetaldehyde. Dopamine + H2O + Oxygen <=> 3,4-Dihydroxyphenylacetaldehyde + Ammonia + Hydrogen peroxide (R04300, EC 1.4.3.4). Catalysed by monoamine oxidase: puo_1 (NCTC10271_03768), puo_2 (NCTC10271_04229).
* L-Tyrosine <=> 3-(4-Hydroxyphenyl)pyruvate. L-Tyrosine + 2-Oxoglutarate <=> 3-(4-Hydroxyphenyl)pyruvate + L-Glutamate (R00734, EC 2.6.1.9). Catalysed by histidinol-phosphate aminotransferase: pat_1, cobD, hisC, pat_2.
* Coniferyl alcohol <=> Guaiacyl lignin (R02596, EC 1.11.1.21). Catalysed by catalase-peroxidase: katG2.
* 4-Coumaryl alcohol <=> p-Hydroxyphenyl lignin (R04007, EC 1.11.1.21). Catalysed by catalase-peroxidase: katG2.
* Isopentenyl diphosphate + Geranyl diphosphate <=> 2-cis,6-trans-Farnesyl diphosphate. Geranyl diphosphate + Isopentenyl diphosphate <=> 2-cis,6-trans-Farnesyl diphosphate + Diphosphate (R08528, EC 2.5.1.68). Catalysed by short-chain Z-isoprenyl diphosphate synthase: NCTC10271_01083.
* 2-cis,6-trans-Farnesyl diphosphate <=> trans,octacis-Decaprenyl diphosphate. 2-cis,6-trans-Farnesyl diphosphate + 7 Isopentenyl diphosphate <=> trans,octacis-Decaprenyl diphosphate + 7 Diphosphate (R09244, EC 2.5.1.86). Catalysed by trans,polycis-decaprenyl diphosphate synthase: uppS_2 (NCTC10271_01784).
* Dimethylallyl diphosphate <=> tRNA containing 6-isopentenyladenosine. Dimethylallyl diphosphate + tRNA adenine <=> Diphosphate + tRNA containing 6-isopentenyladenosine (R01122, EC 2.5.1.75). Catalysed by tRNA dimethylallyltransferase: miaA (NCTC10271_03125).
* Dimethylallyl diphosphate <=> 1-Hydroxy-2-methyl-2-butenyl 4-diphosphate. Dimethylallyl diphosphate + 2 Oxidized ferredoxin + H2O <=> 1-Hydroxy-2-methyl-2-butenyl 4-diphosphate + 2 Reduced ferredoxin + 2 H+ (R08210, EC 1.17.7.4). Catalysed by 4-hydroxy-3-methylbut-2-en-1-yl diphosphate reductase: ispH.
* Menaquinone <=> Menaquinol. Menaquinone + H+ + NADH <=> Menaquinol + NAD+ (R02964, EC 1.6.5.2). Catalysed by NAD(P)H dehydrogenase (quinone): wrbA (NCTC10271_02079).
* Phylloquinol <=> Phylloquinone. Phylloquinone + NADH + H+ <=> Phylloquinol + NAD+ (R03816, EC 1.6.5.2). Catalysed by NAD(P)H dehydrogenase (quinone): wrbA.
* Diacetyl <=> (S)-Acetoin. Diacetyl + NADH + H+ <=> (S)-Acetoin + NAD+ (R09078, EC 1.1.1.304). Catalysed by meso-butanediol dehydrogenase / (S,S)-butanediol dehydrogenase / diacetyl reductase: lvr_7 (NCTC10271_01875), xecE (NCTC10271_03552).
* L-Valine <=> 3-Methyl-2-oxobutanoic acid. L-Valine + Pyruvate <=> 3-Methyl-2-oxobutanoic acid + L-Alanine (R01215, EC 2.6.1.66). Catalysed by alanine-synthesizing transaminase: NCTC10271_04676.
* 2-Oxoglutarate <=> Succinyl-CoA. 2 Reduced ferredoxin + Succinyl-CoA + CO2 + 2 H+ <=> 2 Oxidized ferredoxin + 2-Oxoglutarate + CoA (R01197, EC 1.2.7.11, 1.2.7.3). Catalysed by 2-oxoglutarate/2-oxoacid ferredoxin oxidoreductase subunit alpha: NCTC10271_01689; 2-oxoglutarate/2-oxoacid ferredoxin oxidoreductase subunit beta: NCTC10271_01690.
* 2-Oxoglutarate <=> Succinyl-CoA. 2-Oxoglutarate + CoA + NAD+ <=> Succinyl-CoA + CO2 + NADH + H+ (R08549, EC 1.2.1.105). Catalysed by dihydrolipoyl dehydrogenase: lpd; multifunctional 2-oxoglutarate metabolism enzyme: kgd (NCTC10271_01260).
* L-Glutamate <=> 2-Oxoglutarate. 2 L-Glutamate + NADP+ <=> L-Glutamine + 2-Oxoglutarate + NADPH + H+ (R00114, EC 1.4.1.13). Catalysed by glutamate synthase (NADPH) large chain: gltB_1 (NCTC10271_00149), gltB_2 (NCTC10271_02748); glutamate synthase (NADPH) small chain: gltD_1 (NCTC10271_00150), gltD_2 (NCTC10271_02747).
* L-Glutamate <=> L-Glutamyl 5-phosphate. ATP + L-Glutamate <=> ADP + L-Glutamyl 5-phosphate (R00239, EC 2.7.2.11). Catalysed by glutamate 5-kinase: proB (NCTC10271_01707).
* L-Glutamate <=> N-Acetyl-L-glutamate. Acetyl-CoA + L-Glutamate <=> CoA + N-Acetyl-L-glutamate (R00259, EC 2.3.1.1). Catalysed by amino-acid N-acetyltransferase: argA (NCTC10271_03164); glutamate N-acetyltransferase / amino-acid N-acetyltransferase: argJ (NCTC10271_02677); N-acetylglutamate synthase: NCTC10271_04576.
* N-Acetyl-L-glutamate <=> N-Acetyl-L-glutamate 5-phosphate. ATP + N-Acetyl-L-glutamate <=> ADP + N-Acetyl-L-glutamate 5-phosphate (R02649, EC 2.7.2.8). Catalysed by acetylglutamate kinase: argB (NCTC10271_02676).
* L-Glutamate + L-Aspartate 4-semialdehyde <=> 2-Oxoglutarate + L-2,4-Diaminobutanoate (R06977, EC 2.6.1.76). Catalysed by diaminobutyrate-2-oxoglutarate transaminase: ectB (NCTC10271_01044).
* Uroporphyrinogen I <=> Coproporphyrinogen I. Uroporphyrinogen I <=> Coproporphyrinogen I + 4 CO2 (R04972, EC 4.1.1.37). Catalysed by uroporphyrinogen decarboxylase: hemE.
* Coproporphyrinogen III <=> Coproporphyrin III. Coproporphyrinogen III + 3 Oxygen <=> Coproporphyrin III + 3 Hydrogen peroxide (R04178, EC 1.3.3.15). Catalysed by protoporphyrinogen/coproporphyrinogen III oxidase: hemY.
* Protoporphyrin <=> Magnesium protoporphyrin. ATP + Protoporphyrin + Magnesium cation + H2O <=> ADP + Orthophosphate + Magnesium protoporphyrin + 2 H+ (R03877, EC 6.6.1.1). Catalysed by magnesium chelatase subunit D: bchI_2 (NCTC10271_03219); magnesium chelatase subunit I: bchI_1 (NCTC10271_00905).
* Heme <=> Heme O. Heme + H2O + trans,trans-Farnesyl diphosphate <=> Heme O + Diphosphate (R07411, EC 2.5.1.141). Catalysed by heme o synthase: ctaB (NCTC10271_02848).
* Heme O <=> Heme A. Heme O + H2O + 2 Acceptor <=> Heme A + 2 Reduced acceptor (R07412, EC 1.17.99.9). Catalysed by heme a synthase: ctaA (NCTC10271_02845).
* Heme <=> Biliverdin-IX-delta. Heme + 3 Reduced acceptor + 3 Oxygen <=> Biliverdin-IX-delta + CO + Fe2+ + 3 Acceptor + 3 H2O (R11816, EC 1.14.99.58). Catalysed by heme oxygenase (biliverdin-IX-beta and delta-forming): NCTC10271_04965.
* 3-Phospho-D-glycerate <=> 3-Phospho-D-glyceroyl phosphate. ATP + 3-Phospho-D-glycerate <=> ADP + 3-Phospho-D-glyceroyl phosphate (R01512, EC 2.7.2.3). Catalysed by phosphoglycerate kinase: pgk (NCTC10271_02863).
* 3-Phospho-D-glycerate <=> 3-Phosphonooxypyruvate. 3-Phospho-D-glycerate + NAD+ <=> 3-Phosphonooxypyruvate + NADH + H+ (R01513, EC 1.1.1.95). Catalysed by D-3-phosphoglycerate dehydrogenase / 2-oxoglutarate reductase: serA (NCTC10271_03412), ghrB (NCTC10271_04763).
* L-Serine <=> Pyruvate. L-Serine <=> Pyruvate + Ammonia (R00220, EC 4.3.1.19). Catalysed by threonine dehydratase: tdcB (NCTC10271_02476), ilvA (NCTC10271_02791).
* L-Serine <=> O-Phospho-L-serine. O-Phospho-L-serine + H2O <=> L-Serine + Orthophosphate (R00582, EC 3.1.3.3). Catalysed by phosphoserine phosphatase: serB_2 (NCTC10271_03477).
* O-Phospho-L-serine <=> 3-Phosphonooxypyruvate. O-Phospho-L-serine + 2-Oxoglutarate <=> 3-Phosphonooxypyruvate + L-Glutamate (R04173, EC 2.6.1.52). Catalysed by phosphoserine aminotransferase: serC (NCTC10271_00732).
* L-Serine <=> L-Cysteine. L-Serine + Hydrogen sulfide <=> L-Cysteine + H2O (R00891, EC 4.2.1.22). Catalysed by cystathionine beta-synthase: cbs (NCTC10271_01070).
* L-Serine <=> L-Cystathionine. L-Serine + L-Homocysteine <=> L-Cystathionine + H2O (R01290, EC 4.2.1.22). Catalysed by cystathionine beta-synthase: cbs.
* L-Cystathionine <=> L-Cysteine. L-Cystathionine + H2O <=> L-Cysteine + Ammonia + 2-Oxobutanoate (R01001, EC 4.4.1.1). Catalysed by cystathionine gamma-lyase: mccB (NCTC10271_03397).
* L-Cystathionine <=> L-Homocysteine. L-Cystathionine + H2O <=> L-Homocysteine + Ammonia + Pyruvate (R01286, EC 4.4.1.13). Catalysed by cysteine-S-conjugate beta-lyase: patB (NCTC10271_05125).
* L-Homocysteine <=> L-Methionine. 5-Methyltetrahydrofolate + L-Homocysteine <=> Tetrahydrofolate + L-Methionine (R00946, EC 2.1.1.13). Catalysed by 5-methyltetrahydrofolate--homocysteine methyltransferase: metH (NCTC10271_02069).
* 2-(2'-Methylthio)ethylmalic acid <=> 3-(2'-Methylthio)ethylmalic acid (R08620, EC 4.2.1.170). Catalysed by 3-isopropylmalate/(R)-2-methylmalate dehydratase large subunit: leuC.
* 2-Oxo-5-methylthiopentanoic acid <=> Homomethionine. 2-Oxo-5-methylthiopentanoic acid + L-Amino acid <=> Homomethionine + 2-Oxo acid (R08622, EC 2.6.1.-). Catalysed by branched-chain amino acid aminotransferase: ilvE.
* D-Glycerate <=> 2-Phospho-D-glycerate. D-Glycerate + ATP <=> 2-Phospho-D-glycerate + ADP (R08572, EC 2.7.1.165). Catalysed by glycerate 2-kinase: glxK (NCTC10271_03299).
* 2-Phospho-D-glycerate <=> Phosphoenolpyruvate. 2-Phospho-D-glycerate <=> Phosphoenolpyruvate + H2O (R00658, EC 4.2.1.11). Catalysed by enolase 1/2/3: eno (NCTC10271_00982).
* 2-Phospho-D-glycerate <=> 3-Phospho-D-glycerate (R01518, EC 5.4.2.11). Catalysed by 2,3-bisphosphoglycerate-dependent phosphoglycerate mutase: gpmA_2 (NCTC10271_04484).
* Ammonia <=> L-Glutamine. L-Glutamine + H2O <=> L-Glutamate + Ammonia (R00256, EC 3.5.1.2, 6.3.5.5). Catalysed by glutaminase: glsA1 (NCTC10271_01393); carbamoyl-phosphate synthase large subunit: carB; carbamoyl-phosphate synthase small subunit: carA; phosphoribosylformylglycinamidine synthase subunit PurQ / glutaminase: purQ (NCTC10271_00638).
* L-Proline <=> (S)-1-Pyrroline-5-carboxylate. L-Proline + NAD+ <=> (S)-1-Pyrroline-5-carboxylate + NADH + H+ (R01248, EC 1.5.1.2). Catalysed by pyrroline-5-carboxylate reductase: proC (NCTC10271_04475).
* L-Proline <=> (S)-1-Pyrroline-5-carboxylate. L-Proline + NADP+ <=> (S)-1-Pyrroline-5-carboxylate + NADPH + H+ (R01251, EC 1.5.1.2). Catalysed by pyrroline-5-carboxylate reductase: proC.
* L-Proline <=> (S)-1-Pyrroline-5-carboxylate. L-Proline + Quinone <=> (S)-1-Pyrroline-5-carboxylate + Hydroquinone (R01253, EC 1.5.5.2). Catalysed by proline dehydrogenase: fadM (NCTC10271_01202).
* ATP + Glycerol <=> ADP + sn-Glycerol 3-phosphate (R00847, EC 2.7.1.30). Catalysed by glycerol kinase: glpK (NCTC10271_00334).
* Links sn-Glycerol 3-phosphate and Glycerol. sn-Glycerol 3-phosphate + H2O <=> Glycerol + Orthophosphate (R00841, EC 3.1.3.21). Catalysed by glycerol-1-phosphatase: nagD_1 (NCTC10271_02655).
* Links 1-Acylglycerol and Glycerol. 1-Acylglycerol + H2O <=> Glycerol + Fatty acid (R01351, EC 3.1.1.23). Catalysed by acylglycerol lipase: ytpA_1 (NCTC10271_00118).
* Links D-Glyceraldehyde and D-Glycerate. D-Glyceraldehyde + NAD+ + H2O <=> D-Glycerate + NADH + H+ (R01752, EC 1.2.1.3). Catalysed by aldehyde dehydrogenase (NAD+): calB, NCTC10271_00609, NCTC10271_00823, NCTC10271_01580, NCTC10271_01816, NCTC10271_02603, NCTC10271_03279, NCTC10271_03329, NCTC10271_03557, NCTC10271_03581, xylC, aldA_1, NCTC10271_04834, NCTC10271_04887.
* CDP-diacylglycerol <=> Phosphatidylserine. CDP-diacylglycerol + L-Serine <=> CMP + Phosphatidylserine (R01800, EC 2.7.8.8). Catalysed by CDP-diacylglycerol---serine O-phosphatidyltransferase: NCTC10271_04555.
* Phosphatidylserine <=> Phosphatidylethanolamine. Phosphatidylserine <=> Phosphatidylethanolamine + CO2 (R02055, EC 4.1.1.65). Catalysed by phosphatidylserine decarboxylase: NCTC10271_04554.
* Phosphatidate <=> CDP-diacylglycerol. CTP + Phosphatidate <=> Diphosphate + CDP-diacylglycerol (R01799, EC 2.7.7.41). Catalysed by phosphatidate cytidylyltransferase: cdsA (NCTC10271_03294).
* Phosphatidate <=> 1-Acyl-sn-glycerol 3-phosphate. Phosphatidate + CoA <=> 1-Acyl-sn-glycerol 3-phosphate + Acyl-CoA (R02241, EC 2.3.1.51). Catalysed by 1-acyl-sn-glycerol-3-phosphate acyltransferase: NCTC10271_02009.
* 1,2-Diacyl-sn-glycerol <=> Phosphatidate. ATP + 1,2-Diacyl-sn-glycerol <=> ADP + Phosphatidate (R02240, EC 2.7.1.107). Catalysed by diacylglycerol kinase (ATP): dagK (NCTC10271_01893).
* Links Triacylglycerol and 1,2-Diacyl-sn-glycerol. Triacylglycerol + CoA <=> 1,2-Diacyl-sn-glycerol + Acyl-CoA (R02251, EC 2.3.1.20). Catalysed by wax synthase / diacylglycerol O-acyltransferase: wax-dgaT_1 (NCTC10271_00572), tgs1_1 (NCTC10271_00990), wax-dgaT_2 (NCTC10271_01494), tgs1_2 (NCTC10271_01648), tgs2_1 (NCTC10271_01953), wax-dgaT_3 (NCTC10271_03257), tgs3 (NCTC10271_03829), wax-dgaT_4 (NCTC10271_04279), wax-dgaT_5 (NCTC10271_04901), tgs2_2 (NCTC10271_05054); diacylglycerol O-acyltransferase / trehalose O-mycolyltransferase / mycolyltransferase Ag85: fbpA_1 (NCTC10271_00208), fbpA_2 (NCTC10271_00209), fbpB_1 (NCTC10271_01047), fbpC_1 (NCTC10271_02416), fbpC_2 (NCTC10271_02513), fbpA_3 (NCTC10271_02602), fbpB_2 (NCTC10271_03727).
* ADP <=> ATP. ATP + NDP <=> ADP + Nucleoside triphosphate (R00331, EC 2.7.4.6). Catalysed by nucleoside-diphosphate kinase: ndk (NCTC10271_01702).
* L-Ornithine <=> L-Glutamate 5-semialdehyde. L-Ornithine + 2-Oxoglutarate <=> L-Glutamate 5-semialdehyde + L-Glutamate (R00667, EC 2.6.1.13). Catalysed by ornithine--oxo-acid transaminase: rocD (NCTC10271_04130).
* L-Glutamate 5-semialdehyde <=> L-Glutamyl 5-phosphate. L-Glutamate 5-semialdehyde + Orthophosphate + NADP+ <=> L-Glutamyl 5-phosphate + NADPH + H+ (R03313, EC 1.2.1.41). Catalysed by glutamate-5-semialdehyde dehydrogenase: proA (NCTC10271_01718).
* N-Acetyl-L-glutamate 5-semialdehyde <=> N-Acetyl-L-glutamate 5-phosphate. N-Acetyl-L-glutamate 5-semialdehyde + Orthophosphate + NADP+ <=> N-Acetyl-L-glutamate 5-phosphate + NADPH + H+ (R03443, EC 1.2.1.38). Catalysed by N-acetyl-gamma-glutamyl-phosphate reductase: argC (NCTC10271_02678).
* S-Adenosylmethioninamine + Putrescine <=> Spermidine. S-Adenosylmethioninamine + Putrescine <=> 5'-Methylthioadenosine + Spermidine (R01920, EC 2.5.1.16). Catalysed by spermidine synthase: speE (NCTC10271_03445).
* sn-Glycerol 3-phosphate <=> Glycerone phosphate. sn-Glycerol 3-phosphate + NAD+ <=> Glycerone phosphate + NADH + H+ (R00842, EC 1.1.1.94). Catalysed by glycerol-3-phosphate dehydrogenase (NAD(P)+): gpsA (NCTC10271_03398), gpsA2 (NCTC10271_04348).
* sn-Glycerol 3-phosphate <=> Glycerone phosphate. sn-Glycerol 3-phosphate + NADP+ <=> Glycerone phosphate + NADPH + H+ (R00844, EC 1.1.1.94). Catalysed by glycerol-3-phosphate dehydrogenase (NAD(P)+): gpsA, gpsA2.
* sn-Glycerol 3-phosphate <=> Glycerone phosphate. sn-Glycerol 3-phosphate + FAD <=> Glycerone phosphate + FADH2 (R00848, EC 1.1.5.3). Catalysed by glycerol-3-phosphate dehydrogenase: glpD_1 (NCTC10271_01896), glpD_2 (NCTC10271_03921).
